OptFlux repository model iMM904: Sphingolipid Metabolism
Organism: Saccharomyces cerevisiae S288C
63 reactions and 21 genes.

1. sphingoid base phosphate phosphatase sphinganine 1 phosphatase endoplasmic reticulum (SBPP1er), EC 3.1.3, 3.1.3.-, 3.1.3.4
   H2O + Sphinganine 1 phosphate -> Phosphate + Sphinganine  (endoplasmic_Reticulum)
   Genes: LCB3 [YJL134W] or YSR3 [YKR053C]

2. Ceramide 1 synthase 24C endoplasmic reticular (CERS124er)
   Sphinganine + tetracosanoyl CoA n C240CoA -> Ceramide 1 Sphinganinen C240 + Coenzyme A + H  (endoplasmic_Reticulum)
   Genes: LAG1 [YHL003C] or LAC1 [YKL008C] or YDC1 [YPL087W]

3. alkaline ceramidase ceramide 1 endoplasmic reticulum (CERASE124er)
   Ceramide 1 Sphinganinen C240 + Coenzyme A + H -> Sphinganine + tetracosanoyl CoA n C240CoA  (endoplasmic_Reticulum)
   Genes: YDC1 [YPL087W]

4. Ceramide 1 synthase 26C endoplasmic reticular (CERS126er)
   Hexacosanoyl CoA n C260CoA + Sphinganine -> Ceramide 1 Sphinganinen C260 + Coenzyme A + H  (endoplasmic_Reticulum)
   Genes: LAG1 [YHL003C] or LAC1 [YKL008C] or YDC1 [YPL087W]

5. alkaline ceramidase ceramide 1 endoplasmic reticulum (CERASE126er)
   Ceramide 1 Sphinganinen C260 + Coenzyme A + H -> Hexacosanoyl CoA n C260CoA + Sphinganine  (endoplasmic_Reticulum)
   Genes: YDC1 [YPL087W]

6. Ceramide 2 synthase 26C endoplasmic reticular (CERS226er)
   Hexacosanoyl CoA n C260CoA + Phytosphingosine -> Ceramide 2 Phytosphingosinen C260 + Coenzyme A + H  (endoplasmic_Reticulum)
   Genes: LAG1 [YHL003C] or LAC1 [YKL008C] or YPC1 [YBR183W]

7. alkaline ceramidase ceramide 2 endoplasmic reticulum (CERASE226er)
   Ceramide 2 Phytosphingosinen C260 + Coenzyme A + H -> Hexacosanoyl CoA n C260CoA + Phytosphingosine  (endoplasmic_Reticulum)
   Genes: YDC1 [YPL087W] or YPC1 [YBR183W]

8. Ceramide 2 synthase 24C endoplasmic reticular (CERS224er)
   Phytosphingosine + tetracosanoyl CoA n C240CoA -> Ceramide 2 Phytosphingosinen C240 + Coenzyme A + H  (endoplasmic_Reticulum)
   Genes: LAG1 [YHL003C] or LAC1 [YKL008C] or YPC1 [YBR183W]

9. alkaline ceramidase ceramide 2 endoplasmic reticulum (CERASE224er)
   Ceramide 2 Phytosphingosinen C240 + Coenzyme A + H -> Phytosphingosine + tetracosanoyl CoA n C240CoA  (endoplasmic_Reticulum)
   Genes: YDC1 [YPL087W] or YPC1 [YBR183W]

10. sphingoid base phosphate phosphatase phytosphingosine 1 phosphate endoplasmic reticulum (SBPP2er), EC 3.1.3
   H2O + Phytosphingosine 1 phosphate -> Phosphate + Phytosphingosine  (endoplasmic_Reticulum)
   Genes: LCB3 [YJL134W] or YSR3 [YKR053C]

11. serine C palmitoyltransferase (SERPT), EC 2.3.1.50
   H + Palmitoyl CoA n C160CoA + L Serine -> 3 Dehydrosphinganine + CO2 + Coenzyme A  (cytosol)
   Genes: (LCB2 [YDR062W] and LCB1 [YMR296C]) and TSC3 [YBR058C-A]

12. 3 Dehydrosphinganine reductase (3DSPHR), EC 1.1.1.102
   3 Dehydrosphinganine + H + Nicotinamide adenine dinucleotide phosphate reduced -> Nicotinamide adenine dinucleotide phosphate + Sphinganine  (cytosol)
   Genes: TSC10 [YBR265W]

13. Ceramide 1 synthase 24C (CERS124)
   Sphinganine + tetracosanoyl CoA n C240CoA -> Ceramide 1 Sphinganinen C240 + Coenzyme A + H  (cytosol)
   Genes: LAC1 [YKL008C] or LAG1 [YHL003C]

14. Ceramide 1 hydroxylase 24C (CERH124)
   Ceramide 1 Sphinganinen C240 + H + Nicotinamide adenine dinucleotide phosphate reduced + O2 -> Ceramide 2 Phytosphingosinen C240 + H2O + Nicotinamide adenine dinucleotide phosphate  (cytosol)
   Genes: SUR2 [YDR297W]

15. Ceramide 3 synthase 24C (CERS324)
   Ceramide 2 Phytosphingosinen C240 + H + Nicotinamide adenine dinucleotide phosphate reduced + O2 -> Ceramide 3 Phytosphingosinen C240OH + H2O + Nicotinamide adenine dinucleotide phosphate  (cytosol)
   Genes: SCS7 [YMR272C]

16. Inositol phosphorylceramide synthase ceramide 3 24C yeast specific (IPCS324_SC)
   Ceramide 3 Phytosphingosinen C240OH + 0.01 phosphatidyl 1D myo inositol yeast specific -> 0.01 1 2 Diacylglycerol yeast specific + 0.01 Inositol phosphorylceramide ceramide 3 24C yeast specific  (cytosol)
   Genes: AUR1 [YKL004W]

17. inositol phosphorylceramide ceramide 3 24C phospholipase C (IPC324PLC_SC)
   H2O + 0.01 Inositol phosphorylceramide ceramide 3 24C yeast specific -> Ceramide 3 Phytosphingosinen C240OH + H + 1D myo Inositol 1 phosphate  (cytosol)
   Genes: ISC1 [YER019W]

18. mannose inositol phosphorylceramide synthase ceramide 3 24C yeast specific (MIPCS324_SC)
   GDP D mannose + 0.01 Inositol phosphorylceramide ceramide 3 24C yeast specific -> GDP + H + 0.01 mannose inositol phosphorylceramide ceramide 3 24C yeast specific  (cytosol)
   Genes: (CSG2 [YBR036C] and SUR1 [YPL057C]) or (CSG2 [YBR036C] and CSH1 [YBR161W])

19. mannose inositol P 2 ceramide synthase ceramide 3 24C yeast specific (MIP2CS324_SC)
   0.01 mannose inositol phosphorylceramide ceramide 3 24C yeast specific + 0.01 phosphatidyl 1D myo inositol yeast specific -> 0.01 1 2 Diacylglycerol yeast specific + 0.01 mannose inositol P 2 ceramide ceramide 3 24C yeast specific  (cytosol)
   Genes: IPT1 [YDR072C]

20. Mannose inositol P 2 ceramide ceramide 3 24C phospholipase C (MIP2C324PLC_SC)
   H2O + 0.01 mannose inositol P 2 ceramide ceramide 3 24C yeast specific -> Ceramide 3 Phytosphingosinen C240OH + H + Mannose inositol P 2  (cytosol)
   Genes: ISC1 [YER019W]

21. Mannose inositol phosphorylceramide ceramide 3 24C phospholipase C (MIPC324PLC_SC)
   H2O + 0.01 mannose inositol phosphorylceramide ceramide 3 24C yeast specific -> Ceramide 3 Phytosphingosinen C240OH + H + mannose 1D myo Inositol 1 phosphate  (cytosol)
   Genes: ISC1 [YER019W]

22. Inositol phosphorylceramide synthase ceramide 2 24C yeast specific (IPCS224_SC)
   Ceramide 2 Phytosphingosinen C240 + 0.01 phosphatidyl 1D myo inositol yeast specific -> 0.01 1 2 Diacylglycerol yeast specific + 0.01 Inositol phosphorylceramide ceramide 2 24C yeast specific  (cytosol)
   Genes: AUR1 [YKL004W]

23. inositol phosphorylceramide ceramide 2 24C phospholipase C (IPC224PLC_SC)
   H2O + 0.01 Inositol phosphorylceramide ceramide 2 24C yeast specific -> Ceramide 2 Phytosphingosinen C240 + H + 1D myo Inositol 1 phosphate  (cytosol)
   Genes: ISC1 [YER019W]

24. mannose inositol phosphorylceramide synthase ceramide 2 24C yeast specific (MIPCS224_SC)
   GDP D mannose + 0.01 Inositol phosphorylceramide ceramide 2 24C yeast specific -> GDP + H + 0.01 mannose inositol phosphorylceramide ceramide 2 24C yeast specific  (cytosol)
   Genes: (CSG2 [YBR036C] and SUR1 [YPL057C]) or (CSG2 [YBR036C] and CSH1 [YBR161W])

25. mannose inositol P 2 ceramide synthase ceramide 2 26C yeast specific (MIP2CS224_SC)
   0.01 mannose inositol phosphorylceramide ceramide 2 24C yeast specific + 0.01 phosphatidyl 1D myo inositol yeast specific -> 0.01 1 2 Diacylglycerol yeast specific + 0.01 mannose inositol P 2 ceramide ceramide 2 24C yeast specific  (cytosol)
   Genes: IPT1 [YDR072C]

26. Mannose inositol P 2 ceramide ceramide 2 24C phospholipase C (MIP2C224PLC_SC)
   H2O + 0.01 mannose inositol P 2 ceramide ceramide 2 24C yeast specific -> Ceramide 2 Phytosphingosinen C240 + H + Mannose inositol P 2  (cytosol)
   Genes: ISC1 [YER019W]

27. Mannose inositol phosphorylceramide ceramide 2 24C phospholipase C (MIPC224PLC_SC)
   H2O + 0.01 mannose inositol phosphorylceramide ceramide 2 24C yeast specific -> Ceramide 2 Phytosphingosinen C240 + H + mannose 1D myo Inositol 1 phosphate  (cytosol)
   Genes: ISC1 [YER019W]

28. Ceramide 2 synthase 24C (CERS2_24)
   Ceramide 1 Sphinganinen C240 + H + Nicotinamide adenine dinucleotide phosphate reduced + O2 -> Ceramide 2 Sphinganinen C240OH + H2O + Nicotinamide adenine dinucleotide phosphate  (cytosol)
   Genes: SCS7 [YMR272C]

29. Inositol phosphorylceramide synthase ceramide 1 24C yeast specific (IPCS124_SC)
   Ceramide 1 Sphinganinen C240 + 0.01 phosphatidyl 1D myo inositol yeast specific -> 0.01 1 2 Diacylglycerol yeast specific + 0.01 Inositol phosphorylceramide ceramide 1 24C yeast specific  (cytosol)
   Genes: AUR1 [YKL004W]

30. inositol phosphorylceramide ceramide 1 24C phospholipase C (IPC124PLC_SC)
   H2O + 0.01 Inositol phosphorylceramide ceramide 1 24C yeast specific -> Ceramide 1 Sphinganinen C240 + H + 1D myo Inositol 1 phosphate  (cytosol)
   Genes: ISC1 [YER019W]

31. mannose inositiol phophorylceramide synthase ceramide 1 24C yeast specific (MIPCS124_SC)
   GDP D mannose + 0.01 Inositol phosphorylceramide ceramide 1 24C yeast specific -> GDP + H + 0.01 mannose inositol phosphorylceramide ceramide 1 24C yeast specific  (cytosol)
   Genes: (CSG2 [YBR036C] and SUR1 [YPL057C]) or (CSG2 [YBR036C] and CSH1 [YBR161W])

32. mannose inositol P 2 ceramide synthase ceramide 1 24C yeast specific (MIP2CS124_SC)
   0.01 mannose inositol phosphorylceramide ceramide 1 24C yeast specific + 0.01 phosphatidyl 1D myo inositol yeast specific -> 0.01 1 2 Diacylglycerol yeast specific + 0.01 mannose inositol P 2 ceramide ceramide 1 24C yeast specific  (cytosol)
   Genes: IPT1 [YDR072C]

33. Mannose inositol P 2 ceramide ceramide 1 24C phospholipase C (MIP2C124PLC_SC)
   H2O + 0.01 mannose inositol P 2 ceramide ceramide 1 24C yeast specific -> Ceramide 1 Sphinganinen C240 + H + Mannose inositol P 2  (cytosol)
   Genes: ISC1 [YER019W]

34. Mannose inositol phosphorylceramide ceramide 1 24C phospholipase C (MIPC124PLC_SC)
   H2O + 0.01 mannose inositol phosphorylceramide ceramide 1 24C yeast specific -> Ceramide 1 Sphinganinen C240 + H + mannose 1D myo Inositol 1 phosphate  (cytosol)
   Genes: ISC1 [YER019W]

35. Ceramide 1 synthase 26C (CERS126)
   Hexacosanoyl CoA n C260CoA + Sphinganine -> Ceramide 1 Sphinganinen C260 + Coenzyme A + H  (cytosol)
   Genes: LAC1 [YKL008C] or LAG1 [YHL003C]

36. Ceramide 1 hydroxylase 26C (CERH126)
   Ceramide 1 Sphinganinen C260 + H + Nicotinamide adenine dinucleotide phosphate reduced + O2 -> Ceramide 2 Phytosphingosinen C260 + H2O + Nicotinamide adenine dinucleotide phosphate  (cytosol)
   Genes: SUR2 [YDR297W]

37. Ceramide 3 synthase 26C (CERS326)
   Ceramide 2 Phytosphingosinen C260 + H + Nicotinamide adenine dinucleotide phosphate reduced + O2 -> Ceramide 3 Phytosphingosinen C260OH + H2O + Nicotinamide adenine dinucleotide phosphate  (cytosol)
   Genes: SCS7 [YMR272C]

38. Inositol phosphorylceramide synthase ceramide 3 26C yeast specific (IPCS326_SC)
   Ceramide 3 Phytosphingosinen C260OH + 0.01 phosphatidyl 1D myo inositol yeast specific -> 0.01 1 2 Diacylglycerol yeast specific + 0.01 Inositol phosphorylceramide ceramide 3 26C yeast specific  (cytosol)
   Genes: AUR1 [YKL004W]

39. inositol phosphorylceramide ceramide 3 26C phospholipase C (IPC326PLC_SC)
   H2O + 0.01 Inositol phosphorylceramide ceramide 3 26C yeast specific -> Ceramide 3 Phytosphingosinen C260OH + H + 1D myo Inositol 1 phosphate  (cytosol)
   Genes: ISC1 [YER019W]

40. mannose inositol phosphorylceramide synthase ceramide 3 26C yeast specific (MIPCS326_SC)
   GDP D mannose + 0.01 Inositol phosphorylceramide ceramide 3 26C yeast specific -> GDP + H + 0.01 mannose inositol phosphorylceramide ceramide 3 26C  (cytosol)
   Genes: (CSG2 [YBR036C] and SUR1 [YPL057C]) or (CSG2 [YBR036C] and CSH1 [YBR161W])

41. mannose inositol P 2 ceramide synthase ceramide 3 26C yeast specific (MIP2CS326_SC)
   0.01 mannose inositol phosphorylceramide ceramide 3 26C + 0.01 phosphatidyl 1D myo inositol yeast specific -> 0.01 1 2 Diacylglycerol yeast specific + 0.01 mannose inositol P 2 ceramide ceramide 3 26C yeast specific  (cytosol)
   Genes: IPT1 [YDR072C]

42. Mannose inositol P 2 ceramide ceramide 3 26C phospholipase C (MIP2C326PLC_SC)
   H2O + 0.01 mannose inositol P 2 ceramide ceramide 3 26C yeast specific -> Ceramide 3 Phytosphingosinen C260OH + H + Mannose inositol P 2  (cytosol)
   Genes: ISC1 [YER019W]

43. Mannose inositol phosphorylceramide ceramide 3 26C phospholipase C (MIPC326PLC_SC)
   H2O + 0.01 mannose inositol phosphorylceramide ceramide 3 26C -> Ceramide 3 Phytosphingosinen C260OH + H + mannose 1D myo Inositol 1 phosphate  (cytosol)
   Genes: ISC1 [YER019W]

44. Inositol phosphoryceramide synthase ceramide 2 26C yeast specific (IPCS226_SC)
   Ceramide 2 Phytosphingosinen C260 + 0.01 phosphatidyl 1D myo inositol yeast specific -> 0.01 1 2 Diacylglycerol yeast specific + 0.01 Inositol phosphorylceramide ceramide 2 26C yeast specific  (cytosol)
   Genes: AUR1 [YKL004W]

45. inositol phosphorylceramide ceramide 2 26C phospholipase C (IPC226PLC_SC)
   H2O + 0.01 Inositol phosphorylceramide ceramide 2 26C yeast specific -> Ceramide 2 Phytosphingosinen C260 + H + 1D myo Inositol 1 phosphate  (cytosol)
   Genes: ISC1 [YER019W]

46. mannose inositol phosphorylceramide synthase ceramide 2 26C yeast specific (MIPCS226_SC)
   GDP D mannose + 0.01 Inositol phosphorylceramide ceramide 2 26C yeast specific -> GDP + H + 0.01 mannose inositol phosphorylceramide ceramide 2 26C yeast specific  (cytosol)
   Genes: (CSG2 [YBR036C] and SUR1 [YPL057C]) or (CSG2 [YBR036C] and CSH1 [YBR161W])

47. mannose inositol P 2 ceramide synthase ceramide 2 24C yeast specific (MIP2CS226_SC)
   0.01 mannose inositol phosphorylceramide ceramide 2 26C yeast specific + 0.01 phosphatidyl 1D myo inositol yeast specific -> 0.01 1 2 Diacylglycerol yeast specific + 0.01 mannose inositol P 2 ceramide ceramide 2 26C yeast specific  (cytosol)
   Genes: IPT1 [YDR072C]

48. Mannose inositol P 2 ceramide ceramide 2 26C phospholipase C (MIP2C226PLC_SC)
   H2O + 0.01 mannose inositol P 2 ceramide ceramide 2 26C yeast specific -> Ceramide 2 Phytosphingosinen C260 + H + Mannose inositol P 2  (cytosol)
   Genes: ISC1 [YER019W]

49. Mannose inositol phosphorylceramide ceramide 2 26C phospholipase C (MIPC226PLC_SC)
   H2O + 0.01 mannose inositol phosphorylceramide ceramide 2 26C yeast specific -> Ceramide 2 Phytosphingosinen C260 + H + mannose 1D myo Inositol 1 phosphate  (cytosol)
   Genes: ISC1 [YER019W]

50. Ceramide 2 synthase 26C (CERS2_26)
   Ceramide 1 Sphinganinen C260 + H + Nicotinamide adenine dinucleotide phosphate reduced + O2 -> Ceramide 2 Sphinganinen C260OH + H2O + Nicotinamide adenine dinucleotide phosphate  (cytosol)
   Genes: SCS7 [YMR272C]

51. Inositol phosphorylceramide synthase ceramide 1 26C yeast specific (IPCS126_SC)
   Ceramide 1 Sphinganinen C260 + 0.01 phosphatidyl 1D myo inositol yeast specific -> 0.01 1 2 Diacylglycerol yeast specific + 0.01 Inositol phosphorylceramide ceramide 1 26C yeast specific  (cytosol)
   Genes: AUR1 [YKL004W]

52. inositol phosphorylceramide ceramide 1 26C phospholipase C (IPC126PLC_SC)
   H2O + 0.01 Inositol phosphorylceramide ceramide 1 26C yeast specific -> Ceramide 1 Sphinganinen C260 + H + 1D myo Inositol 1 phosphate  (cytosol)
   Genes: ISC1 [YER019W]

53. mannose inositol phosphorylceramide synthase ceramide 1 26C yeast specific (MIPCS126_SC)
   GDP D mannose + 0.01 Inositol phosphorylceramide ceramide 1 26C yeast specific -> GDP + H + 0.01 mannose inositol phosphorylceramide ceramide 1 26C yeast specific  (cytosol)
   Genes: (CSG2 [YBR036C] and SUR1 [YPL057C]) or (CSG2 [YBR036C] and CSH1 [YBR161W])

54. mannose inositol P 2 ceramide synthase ceramide 1 26C yeast specific (MIP2CS126_SC)
   0.01 mannose inositol phosphorylceramide ceramide 1 26C yeast specific + 0.01 phosphatidyl 1D myo inositol yeast specific -> 0.01 1 2 Diacylglycerol yeast specific + 0.01 mannose inositol P 2 ceramide ceramide 1 26C yeast specific  (cytosol)
   Genes: IPT1 [YDR072C]

55. Mannose inositol P 2 ceramide ceramide 1 26C phospholipase C (MIP2C126PLC_SC)
   H2O + 0.01 mannose inositol P 2 ceramide ceramide 1 26C yeast specific -> Ceramide 1 Sphinganinen C260 + H + Mannose inositol P 2  (cytosol)
   Genes: ISC1 [YER019W]

56. Mannose inositol phosphorylceramide ceramide 1 26C phospholipase C (MIPC126PLC_SC)
   H2O + 0.01 mannose inositol phosphorylceramide ceramide 1 26C yeast specific -> Ceramide 1 Sphinganinen C260 + H + mannose 1D myo Inositol 1 phosphate  (cytosol)
   Genes: ISC1 [YER019W]

57. Phytosphingosine synthesis (PSPHS), EC 1.14.13.169
   H + Nicotinamide adenine dinucleotide phosphate reduced + O2 + Sphinganine -> H2O + Nicotinamide adenine dinucleotide phosphate + Phytosphingosine  (cytosol)
   Genes: SUR2 [YDR297W]

58. Ceramide 2 synthase 24C (CERS224)
   Phytosphingosine + tetracosanoyl CoA n C240CoA -> Ceramide 2 Phytosphingosinen C240 + Coenzyme A + H  (cytosol)
   Genes: LAC1 [YKL008C] or LAG1 [YHL003C]

59. Ceramide 2 synthase 26C (CERS226)
   Hexacosanoyl CoA n C260CoA + Phytosphingosine -> Ceramide 2 Phytosphingosinen C260 + Coenzyme A + H  (cytosol)
   Genes: LAC1 [YKL008C] or LAG1 [YHL003C]

60. sphingolipid long chain base kinase phytosphingosine (SLCBK2), EC 2.7.1.91
   ATP + Phytosphingosine -> ADP + H + Phytosphingosine 1 phosphate  (cytosol)
   Genes: LCB4 [YOR171C] or LCB5 [YLR260W]

61. phytosphingosine phosphate lyase (PSPHPL), EC 4.1.2.27
   Phytosphingosine 1 phosphate -> 2 Hydroxy hexadecanal + Ethanolamine phosphate  (cytosol)
   Genes: DPL1 [YDR294C]

62. sphingolipid long chain base kinase sphinganine (SLCBK1), EC 2.7.1.91
   ATP + Sphinganine -> ADP + H + Sphinganine 1 phosphate  (cytosol)
   Genes: LCB5 [YLR260W] or LCB4 [YOR171C]

63. sphinganine phosphate lyase (SPHPL), EC 4.1.2.27
   Sphinganine 1 phosphate -> Ethanolamine phosphate + Hexadecanal  (cytosol)
   Genes: DPL1 [YDR294C]